AGORA2 Streptococcus agalactiae CCUG 28551: Tyrosine metabolism
Organism: Streptococcus agalactiae CCUG 28551
3 reactions and 11 genes.

reaction | equation | compartment | EC | gene rule | PMID
3, 4-Dihydroxyphenylethyleneglycol:NAD+ Oxidoreductase | 3,4-Dihydroxymandelaldehyde + proton + Nicotinamide adenine dinucleotide - reduced <=> 3,4-Dihydroxyphenylethyleneglycol + Nicotinamide adenine dinucleotide | cytosol | 1.1.1.1 | SAG0054_RS118875 or SAG0054_RS114510 or QOR44_RS07990 [WP_001200719.1] or SAG0054_RS118870 | -
ATP:[protein]-L-tyrosine O-phosphotransferase (receptor-type) | ATP + proton + Protein tyrosine <=> Protein Tyrosine Phosphate + ADP | cytosol | - | WP_001061853.1 or WP_000884290.1 or WP_025194768.1 or WP_001215138.1 or WP_041971581.1 | -
Tyrosine Transaminase | 2-Oxoglutarate + L-tyrosine <=> 3-(4-hydroxyphenyl)pyruvate + L-glutamate | cytosol | 2.6.1.1, 2.6.1.5, 2.6.1.57, 2.6.1.9 | 1105254.3.1128_18.peg or 1105254.3.887_21.peg | -